One subsystem of Actinoplanes_sp_OR16_lcp (mifne/co-cultivation-metabolic-atlas), a genome-scale metabolic model of Actinoplanes sp. OR16: 3 reactions and 6 genes.
The model file names no subsystems; reactions are grouped by the subsystem or pathway that their identifiers have in BiGG, VMH, KEGG or MetaCyc, so a group may be only a fragment of its pathway.

1. Acid phosphatase (FMN), EC 3.1.3.102, 3.1.3.2
   FMN C17H19N4O9P + H2O -> Phosphate + Riboflavin C17H20N4O6  (cytosol)
   Genes: ACTI_12190

2. GTP cyclohydrolase II
   GTP + 3 H2O -> 2 5 Diamino 6 hydroxy 4 5 phosphoribosylamino pyrimidine + Formate + 2 H+ + Diphosphate  (cytosol)
   Genes: ACTI_00370 or ACTI_02120 or ACTI_75800

3. Diaminohydroxyphosphoribosylaminopyrimidine deaminase
   2 5 Diamino 6 hydroxy 4 5 phosphoribosylamino pyrimidine + H2O + H+ -> 5-Amino-6-(5'-phosphoribosylamino)uracil + Ammonium  (cytosol)
   Genes: ACTI_02140 or ACTI_26000

Subsystem: Riboflavin metabolism